One subsystem of Acinetobacter baumannii AYE_GCF_000069245.1.seed (wupeng1998/PEAR), a genome-scale metabolic model of Acinetobacter baumannii AYE: 5 reactions and 7 genes.
The model file names no subsystems; reactions are grouped by the subsystem or pathway that their identifiers have in BiGG, VMH, KEGG or MetaCyc, so a group may be only a fragment of its pathway.

1. AMP,sulfite:acceptor oxidoreductase (adenosine-5'-phosphosulfate-forming), EC 1.8.99.2
   APS + FADH2 => FAD + AMP + 2 H+ + Sulfite  (cytosol)
   Genes: WP_000428993.1 and FQU82_RS10180 [WP_000864073.1]

2. thiosulfate:cyanide sulfurtranserase, EC 2.8.1.1
   HCN + H2S2O3 <=> H+ + Sulfite + Thiocyanate  (cytosol)
   Genes: FQU82_RS18690 [WP_000174475.1]

3. hydrogen-sulfide:NADP+ oxidoreductase, EC 1.8.1.2, 1.8.2.2
   3 H2O + 3 NADP + H2S <=> 3 NADPH + 3 H+ + Sulfite  (cytosol)
   Genes: WP_000281764.1

4. adenosine 3',5'-bisphosphate,sulfite:oxidized-thioredoxin oxidoreductase (3'-phosphoadenosine-5'-phosphosulfate -forming), EC 1.8.4.8
   3-phosphoadenylylsulfate + trdrd => Adenosine 3-5-bisphosphate + H+ + Sulfite + trdox  (cytosol)
   Genes: FQU82_RS15840 [WP_000216076.1] or trxA [WP_001276875.1]

5. FMNH2-dependent monooxygenase (methanesulfonate), EC 1.14.14.34
   O2 + FMNH2 + methanesulfonate => H2O + FMN + Formaldehyde + H+ + Sulfite  (cytosol)
   Genes: WP_000689562.1

Subsystem: Sulfur metabolism